One subsystem of 548.605 (emmamglass/ProbioticsAndWomensHealth), a genome-scale metabolic model of Klebsiella aerogenes: 32 reactions and 47 genes.
The model file names no subsystems; reactions are grouped by the subsystem or pathway that their identifiers have in BiGG, VMH, KEGG or MetaCyc, so a group may be only a fragment of its pathway.
Gene identifiers with a prefix, such as sphb:EP837_02656, appear to be sequence matches in KEGG and can belong to other species.

reaction | equation | compartment | EC | gene rule | PMID
RXN-2562 | S-Adenosyl-L-methionine + delta-Tocopherol -> S-Adenosyl-homocysteine + beta-Tocopherol + H+ | cytosol | 2.1.1.95 | sphb:EP837_02656 | -
R08774 | S-Adenosyl-L-methionine + 2-Polyprenyl-6-methoxy-1,4-benzoquinone <-> 2-Polyprenyl-3-methyl-6-methoxy-1,4-benzoquinone + S-Adenosyl-homocysteine + H+ | cytosol | 2.1.1.201 | sap:Sulac_2345 or mta:Moth_1280 or ear:CCG32401 or vfl:AL536_20655 | -
S-Adenosyl-L-Methione:Demethylmenaquinone Methyltransferase | 2dmmq7 + S-Adenosyl-L-methionine <-> S-Adenosyl-homocysteine + H+ + mql7 | cytosol | 2.1.1.163 | sap:Sulac_2345 or mta:Moth_1280 or ear:CCG32401 or vfl:AL536_20655 | -
S-adenosyl-L-methione:demethylmenaquinol methyltransferase | Demethylmenaquinol + S-Adenosyl-L-methionine <-> S-Adenosyl-homocysteine + H+ + Menaquinol | cytosol | 2.1.1.163 | sap:Sulac_2345 or mta:Moth_1280 or ear:CCG32401 or vfl:AL536_20655 | -
R05614 | 2-Octaprenyl-3-methyl-5-hydroxy-6-methoxy-1,4-benzoquinone + S-Adenosyl-L-methionine <-> Ubiquinone-8 + S-Adenosyl-homocysteine + 3 H+ | cytosol | 2.1.1.64 | sphm:G432_17560 or eae:EAE_24235 or sphr:BSY17_188 | -
S-Adenosyl-L-Methionine:3-(All-Trans-Octaprenyl)Benzene-1,2-Diol 2-O-Methyltransferase | 2-Octaprenyl-6-hydroxyphenol + S-Adenosyl-L-methionine <-> 2-Octaprenyl-6-methoxyphenol + S-Adenosyl-homocysteine + H+ | cytosol | 2.1.1.222 | sphm:G432_17560 or eae:EAE_24235 or sphr:BSY17_188 | -
S-Adenosyl-L-Methionine:3-Polyprenylcatechol 1-O-Methyltransferase; | 3-Polyprenylcatechol + S-Adenosyl-L-methionine <-> S-Adenosyl-homocysteine + H+ + 2-Polyprenyl-6-methoxyphenol | cytosol | 2.1.1.-, 2.1.1.222 | sphm:G432_17560 or eae:EAE_24235 or sphr:BSY17_188 | -
R08781 | 2-Polyprenyl-3-methyl-5-hydroxy-6-methoxy-1,4-benzoquinone + S-Adenosyl-L-methionine <-> Q + S-Adenosyl-homocysteine | cytosol | 2.1.1.114, 2.1.1.64 | sphm:G432_17560 or eae:EAE_24235 or sphr:BSY17_188 | -
R08773 | 2-Polyprenyl-6-methoxyphenol + O2 <-> 2-Polyprenyl-6-methoxy-1,4-benzoquinone + H2O | cytosol | 1.14.13.- | ear:CCG33408 | -
Nadh:Menaquinone Oxidoreductase | mql7 + NADH + H+ <-> Menaquinol + NAD | cytosol | 1.6.5.2 | eae:EAE_15995 or csb:CLSA_c08550 or eae:EAE_09495 or meth:MBMB1_1731 or sxi:SXIM_24740 or cvi:CV_0290 or esj:SJ05684_b55300 or dat:HRM2_16600 or dgi:Desgi_2643 | -
R08775 | NADPH + O2 + 2-Polyprenyl-3-methyl-6-methoxy-1,4-benzoquinone <-> 2-Polyprenyl-3-methyl-5-hydroxy-6-methoxy-1,4-benzoquinone + H2O + NADP | cytosol | 1.14.13.- | ear:CCG31177 | -
S-adenosyl-L-methionine:gamma-tocopherol 5-O-methyltransferase | gamma-Tocopherol + S-Adenosyl-L-methionine -> Vitamin E + S-Adenosyl-homocysteine + H+ | cytosol | 2.1.1.95 | sphb:EP837_02656 | -
4-Hydroxybenzoyl-CoA hydrolase | 4-Hydroxybenzoyl-CoA + H2O -> CoA + H+ + 4-Hydroxybenzoate | cytosol | 3.1.2.23 | pfl:PFL_4762 or maq:Maqu_1703 | -
All-Trans-Octaprenyl-Diphosphate:4-Hydroxybenzoate 3-Octaprenyltransferase | 4-Hydroxybenzoate + Farnesylfarnesylgeraniol -> 3-Octaprenyl-4-hydroxybenzoate + PPi + H+ | cytosol | 2.5.1.-, 2.5.1.39 | ear:CCG32312 | -
Polyisopentenylpyrolinate:4-hydroxybenzoate nonaprenyltransferase | Polyprenyl diphosphate + 4-Hydroxybenzoate <-> 4-Hydroxy-3-polyprenylbenzoate + PPi + H+ | cytosol | 2.5.1.-, 2.5.1.39 | ear:CCG32312 | -
4-hydroxy-3-polyprenylbenzoate carboxy-lyase | 2-Polyprenylphenol + CO2 <-> H+ + 4-Hydroxy-3-polyprenylbenzoate | cytosol | 4.1.1.- | ear:CCG33628 or ear:CCG33433 or eae:EAE_08035 or kpn:KPN_01161 or ear:CCG28909 | -
rxn03397_c | 2-Octaprenyl-6-methoxy-1,4-benzoquinone + S-Adenosyl-L-methionine -> 2-Octaprenyl-3-methyl-6-methoxy-1,4-benzoquinone + S-Adenosyl-homocysteine + H+ | cytosol | 2.1.1.201 | sap:Sulac_2345 or mta:Moth_1280 or ear:CCG32401 or vfl:AL536_20655 | -
2-Octaprenyl-3-Methyl-6-Methoxy-1,4-Benzoquinone ,Nadph2:Oxygen Oxidoreductase | NADPH + O2 + 3 H+ + 2-Octaprenyl-3-methyl-6-methoxy-1,4-benzoquinone -> 2-Octaprenyl-3-methyl-5-hydroxy-6-methoxy-1,4-benzoquinone + H2O + NADP | cytosol | 1.14.13.- | ear:CCG31177 | -
Tyrosine Transaminase | L-Tyrosine + 2-Oxoglutarate <-> p-hydroxyphenylpyruvate + L-Glutamate | cytosol | 2.6.1.1, 2.6.1.5, 2.6.1.57 | eae:EAE_23380 or eae:EAE_08480 or eae:EAE_15240 | -
4-Hydroxyphenylpyruvate-Dioxygenase-Rxn.E | O2 + p-hydroxyphenylpyruvate -> Homogentisate + CO2 | cytosol | 1.13.11.27 | ear:CCG30455 | -
rxn03394 | 2-Octaprenylphenol + NADPH + O2 + H+ -> 2-Octaprenyl-6-hydroxyphenol + H2O + NADP | cytosol | 1.14.13.- | eae:EAE_02900 | -
2-polyprenylphenol,NADPH:oxygen oxidoreductase (6-hydroxylating) | NADPH + O2 + H+ + 2-Polyprenylphenol <-> H2O + NADP + 3-Polyprenylcatechol | cytosol | - | eae:EAE_02900 | -
chorismate pyruvate-lyase (4-hydroxybenzoate-forming) | Chorismate -> Pyruvate + 4-Hydroxybenzoate | cytosol | 4.1.3.40 | eae:EAE_08410 | -
Menf | Chorismate <-> Isochorismate | cytosol | 5.4.4.2, 5.4.99.6 | obt:OPIT5_19020 or eae:EAE_13650 or eae:EAE_24345 | -
Sephchc Synthase | 2-Oxoglutarate + H+ + Isochorismate -> 2-Succinyl-5-enolpyruvyl-6-hydroxy-3-cyclohexene-1-carboxylate + CO2 | cytosol | 2.2.1.9 | ear:CCG28950 | -
5-Enolpyruvoyl-6-Hydroxy-2-Succinylcyclohex-3-Ene-1-Carboxylate Pyruvate-Lyase [(1R,6R)-6-Hydroxy-2-Succinylcyclohexa-2,4-Diene-1-Carboxylate-Forming] | 2-Succinyl-5-enolpyruvyl-6-hydroxy-3-cyclohexene-1-carboxylate -> Pyruvate + SHCHC | cytosol | 4.2.99.20 | eae:EAE_24335 | -
(1R,6R)-6-hydroxy-2-succinylcyclohexa-2,4-diene-1-carboxylate hydrolyase (2-succinylbenzoate-forming) | SHCHC -> Succinylbenzoate + H2O | cytosol | 4.2.1.113 | eae:EAE_24325 or con:TQ29_10205 | -
O-Succinylbenzoate:CoA ligase (AMP-forming) | Succinylbenzoate + ATP + CoA -> Succinylbenzoyl-CoA + PPi + AMP + H+ | cytosol | 6.2.1.26 | eae:EAE_24320 | -
Naphthoate Synthase | Succinylbenzoyl-CoA + H+ <-> H2O + 1,4-Dihydroxy-2-naphthoyl-CoA | cytosol | 4.1.3.36 | eae:EAE_24330 | -
1,4-dihydroxy-2-naphthoyl-CoA hydrolase | 1,4-Dihydroxy-2-naphthoyl-CoA + H2O -> 1-4-Dihydroxy-2-naphthoate + CoA + H+ | cytosol | 3.1.2.28 | ege:EM595_0480 or tvi:Thivi_1876 or eae:EAE_17095 or amq:AMETH_6201 | -
rxn04673 | Phytyl diphosphate + 1-4-Dihydroxy-2-naphthoate -> Demethylphylloquinone + CO2 + PPi + 2 H+ | cytosol | 2.5.1.- | ear:CCG32495 | -
rxn04674 | Demethylphylloquinone + S-Adenosyl-L-methionine -> Vitamin K1 + S-Adenosyl-homocysteine + H+ | cytosol | 2.1.1.163 | sap:Sulac_2345 or mta:Moth_1280 or ear:CCG32401 or vfl:AL536_20655 | -

Subsystem: Ubiquinone and other terpenoid-quinone biosynthesis